output_pathwaytools_CFT073 (PaulineGHG/aucomana): L-tryptophan degradation II (via pyruvate)
Organism: an organism or community that the file does not name
3 reactions and 1 gene.

1. Tryptophanase
   L-tryptophan <-> indole + 2-aminoprop-2-enoate  (cytosol)
   Genes: c4631

2. RXN-15124
   2-aminoprop-2-enoate -> 2-iminopropanoate  (cytosol)

3. RXN-15127
   2-iminopropanoate + H2O -> pyruvate + ammonium  (cytosol)